One subsystem of SRR9205575.asm1 (Gibbons-Lab/2021_microbiome_course_data), a genome-scale metabolic model of an organism or community that the file does not name: 15 reactions and 6 genes.
The model file names no subsystems; reactions are grouped by the subsystem or pathway that their identifiers have in BiGG, VMH, KEGG or MetaCyc, so a group may be only a fragment of its pathway.

1. Ampicilin  transport out via proton antiport TtgABC system  cytoplasmexternal
   Ampicillin [cytosol] + H+ [periplasm] => Ampicillin [extracellular space] + H+ [cytosol]
   Genes: k141_16_8 or (k141_41_223 and k141_68_348 and k141_92_280)

2. Ampicilin  transport out via proton antiport TtgABC system  periplasmexternal
   Ampicillin [periplasm] + H+ [periplasm] => Ampicillin [extracellular space] + H+ [cytosol]
   Genes: k141_16_8 or (k141_41_223 and k141_68_348 and k141_92_280)

3. Chloramphenicol extrusion
   Chloramphenicol [cytosol] + H+ [periplasm] => Chloramphenicol [extracellular space] + H+ [cytosol]
   Genes: k141_16_8 or (k141_41_223 and k141_68_348 and k141_92_280)

4. Formaldehyde extrusion pump
   Formaldehyde [cytosol] + H+ [periplasm] => Formaldehyde [extracellular space] + H+ [cytosol]
   Genes: k141_68_346 and k141_68_348 and k141_92_280

5. Formaldehyde extrusion  pp
   Formaldehyde [cytosol] + H+ [periplasm] => Formaldehyde [periplasm] + H+ [cytosol]
   Genes: k141_92_86

6. Indole 3 acetic acid export  periplasm
   H+ [periplasm] + Indole 3 acetate [cytosol] => H+ [cytosol] + Indole 3 acetate [periplasm]

7. Indole transport out via proton antiport  cytosolexternal
   H+ [periplasm] + Indole [cytosol] => H+ [cytosol] + Indole [extracellular space]
   Genes: k141_16_8 or (k141_41_223 and k141_68_348 and k141_92_280)

8. Indole transport out via proton antiport  periplasmexternal
   H+ [periplasm] + Indole [periplasm] => H+ [cytosol] + Indole [extracellular space]
   Genes: k141_16_8 or (k141_41_223 and k141_68_348 and k141_92_280)

9. M xylene  transport out via proton antiport  cytosolexternal
   H+ [periplasm] + M-Xylene [cytosol] => H+ [cytosol] + M-Xylene [extracellular space]
   Genes: k141_16_8 or (k141_41_223 and k141_68_348 and k141_92_280)

10. M xylene transport out via proton antiport  periplasmexternal
   H+ [periplasm] + M-Xylene [periplasm] => H+ [cytosol] + M-Xylene [extracellular space]
   Genes: k141_16_8 or (k141_41_223 and k141_68_348 and k141_92_280)

11. P xylene  transport out via proton antiport  cytosolexternal
   H+ [periplasm] + P-methyltoluene [cytosol] => H+ [cytosol] + P-methyltoluene [extracellular space]
   Genes: k141_16_8 or (k141_41_223 and k141_68_348 and k141_92_280)

12. P xylene transport out via proton antiport  periplasmexternal
   H+ [periplasm] + P-methyltoluene [periplasm] => H+ [cytosol] + P-methyltoluene [extracellular space]
   Genes: k141_16_8 or (k141_41_223 and k141_68_348 and k141_92_280)

13. Toluene  transport out via proton antiport  cytosolexternal
   H+ [periplasm] + Toluene [cytosol] => H+ [cytosol] + Toluene [extracellular space]
   Genes: k141_16_8 or (k141_41_223 and k141_68_348 and k141_92_280)

14. Toluene transport out via proton antiport  periplasmexternal
   H+ [periplasm] + Toluene [periplasm] => H+ [cytosol] + Toluene [extracellular space]
   Genes: k141_16_8 or (k141_41_223 and k141_68_348 and k141_92_280)

15. Tetracycline transport via TtgABC  system
   H+ [periplasm] + Tetracycline [cytosol] => H+ [cytosol] + Tetracycline [extracellular space]
   Genes: k141_16_8 or (k141_41_223 and k141_68_348 and k141_92_280)

Subsystem: Transport, solvent extrusion